One subsystem of Path2Models BMID000000142845, a genome-scale metabolic model of Marinobacter adhaerens (strain HP15): 1 reaction and 2 genes.
The model assigns no subsystems; reactions are grouped by the KEGG pathway of their KEGG reaction, so a group may be only a fragment of its pathway. Arrows are two-way because the pipeline did not curate directions.

1. dTDPglucose 4,6-hydro-lyase, EC 4.2.1.46
   H2O + dTDP-4-dehydro-6-deoxy-alpha-D-glucose <-> dTDP-alpha-D-glucose  (intracellular)
   Genes: HP15_2387 or HP15_p187g47

Genes: HP15_2387, HP15_p187g47

Subsystem: Biosynthesis of vancomycin group antibiotics